N-Acetylneuraminate, N-Acetylmannosamine, and N-Acetylglucosamine Degradation (SMP0469850)

Organism: Haemophilus influenzae 86-028NP
Category: Metabolite Pathway / Metabolic
Propagated by homology from SMP0002044

Description
The degradation of N-acetylneuraminate begins with its incorporation into the cytosol through a hydrogen symporter. Once inside the cytosol it is degraded by a N-acetylneuraminate lyase resulting in a release of a pyruvic acid and N-acetymannosamine. The latter compound is phosphorylated by an ATP driven N-Acetylmannosamine kinase resulting in the release of an ADP, a hydrogen ion and a N-Acetyl-D-mannosamine 6-phosphate. This phosphorylated compound is then metabolized by a putative N-acetylmannosamine-6-phosphate 2-epimerase resulting in the release of a N-Acetyl-D-glucosamine 6-phosphate. This compound is then deacetylated through a N-acetylglucosamine-6-phosphate deacetylase resulting in the release of an Acetic acid and a glucosamine 6-phosphate This compound can then be deaminated through a glucosamine-6-phosphate deaminase resulting in the release of an ammonium and a beta-D-fructofuranose 6-phosphate which can then be incorporated into the glycolysis pathway.